Nicotinate and nicotinamide metabolism in Lentilactobacillus parabuchneri
Subsystem of KBase model GCF_001922025.1, a genome-scale metabolic model of Lentilactobacillus parabuchneri. It holds 11 reactions and 11 genes.
The model file names no subsystems; reactions are grouped by the subsystem or pathway that their identifiers have in BiGG, VMH, KEGG or MetaCyc, so a group may be only a fragment of its pathway.

reaction | equation | compartment | EC | gene rule | PMID
N-Ribosylnicotinamide:orthophosphate ribosyltransferase | Phosphate + N-Ribosylnicotinamide ⇌ H+ + Nicotinamide + Ribose 1-phosphate | cytosol | 2.4.2.1 | FAM21731_RS08430 | -
Nicotinamide amidohydrolase | H2O + Nicotinamide → NH3 + Niacin | cytosol | 3.5.1.19, 3.5.1.4 | FAM21731_RS10105 | -
Nicotinate D-ribonucleoside:orthophosphate ribosyltransferase | Phosphate + Nicotinate D-ribonucleoside ⇌ H+ + Niacin + Ribose 1-phosphate | cytosol | 2.4.2.1 | FAM21731_RS08430 | -
Nicotinate D-ribonucleotide:diphosphate phosphoribosyltransferase | PPi + Nicotinate ribonucleotide ⇌ PRPP + Niacin | cytosol | 2.4.2.11 | FAM21731_RS01750 and FAM21731_RS09375 | -
Nicotinate-nucleotide:pyrophosphate phosphoribosyltransferase (carboxylating) | H+ + PRPP + Quinolinate → CO2 + PPi + Nicotinate ribonucleotide | cytosol | 2.4.2.19 | FAM21731_RS04205 | -
ATP:nicotinamide-nucleotide adenylyltransferase | ATP + Nicotinate ribonucleotide ⇌ PPi + Deamido-NAD | cytosol | 2.7.7.1, 2.7.7.18 | FAM21731_RS10885 | -
deamido-NAD+:ammonia ligase (AMP-forming) | ATP + NH3 + Deamido-NAD → NAD + PPi + AMP + 2 H+ | cytosol | 6.3.1.5, 6.3.5.1 | FAM21731_RS09380 | -
NADPH:NAD+ oxidoreductase (B-specific) | NAD + NADPH ⇌ NADH + NADP | cytosol | 1.6.1.1, 1.6.1.2, 1.6.1.3 | (FAM21731_RS07575 and FAM21731_RS07570) or FAM21731_RS07580 | -
ATP:NAD+ 2'-phosphotransferase | ATP + NAD ⇌ NADP + ADP + H+ | cytosol | 2.7.1.23 | FAM21731_RS01160 | -
L-aspartate:oxygen oxidoreductase | O2 + L-Aspartate → H2O2 + H+ + Iminoaspartate | cytosol | 1.4.3.16 | - | -
glycerone phosphate:iminosuccinate alkyltransferase (cyclizing) | Glycerone-phosphate + Iminoaspartate → 2 H2O + Phosphate + Quinolinate | cytosol | 2.5.1.72 | - | -